Path2Models BMID000000142403: Glycolysis / Gluconeogenesis
Organism: Mycoplasma putrefaciens Mput9231
24 reactions and 19 genes.
The model assigns no subsystems; reactions are grouped by the KEGG pathway of their KEGG reaction, so a group may be only a fragment of its pathway. Arrows are two-way because the pipeline did not curate directions.

1. D-fructose-1,6-bisphosphate D-glyceraldehyde-3-phosphate-lyase (glycerone-phosphate-forming) (MNXR2184_i), EC 4.1.2.13
   D-fructofuranose 1,6-bisphosphate(4-) <=> D-glyceraldehyde 3-phosphate + glycerone phosphate  (intracellular)
   Genes: MPUT9231_0410

2. D-glyceraldehyde-3-phosphate:NAD+ oxidoreductase (phosphorylating) (MNXR2549_i), EC 1.2.1.12, 1.2.1.13, 1.2.1.59
   H(+) + NADH(2-) + 3-phosphonato-D-glyceroyl phosphate(4-) <=> D-glyceraldehyde 3-phosphate + NAD(+) + phosphate  (intracellular)
   Genes: MPUT9231_5430

3. D-glyceraldehyde-3-phosphate aldose-ketose-isomerase (MNXR5115_i), EC 5.3.1.1
   glycerone phosphate <=> D-glyceraldehyde 3-phosphate  (intracellular)
   Genes: MPUT9231_1230

4. D-glyceraldehyde-3-phosphate:NADP+ oxidoreductase (phosphorylating) (MNXR2550_i), EC 1.2.1.13, 1.2.1.59
   H(+) + 3-phosphonato-D-glyceroyl phosphate(4-) + NADPH <=> NADP(+) + D-glyceraldehyde 3-phosphate + phosphate  (intracellular)
   Genes: MPUT9231_5430

5. (S)-Lactate:NAD+ oxidoreductase (MNXR3215_i), EC 1.1.1.27
   H(+) + NADH(2-) + pyruvate <=> (S)-lactate + NAD(+)  (intracellular)
   Genes: MPUT9231_7060

6. enzyme N6-(dihydrolipoyl)lysine:NAD+ oxidoreductase (MNXR60456_i), EC 1.8.1.4
   H(+) + NADH(2-) + Enzyme N6-(lipoyl)lysine <=> dihydrolipoylprotein + NAD(+)  (intracellular)
   Genes: MPUT9231_1570 or MPUT9231_1650 or MPUT9231_1620 or MPUT9231_1630

7. acetyl-CoA:enzyme N6-(dihydrolipoyl)lysine S-acetyltransferase (MNXR15075_i), EC 2.3.1.12
   dihydrolipoylprotein + acetyl-CoA(4-) <=> CoA + [Dihydrolipoyllysine-residue acetyltransferase] S-acetyldihydrolipoyllysine  (intracellular)
   Genes: MPUT9231_1570 or MPUT9231_1620 or MPUT9231_1630 or MPUT9231_1650

8. R03270 (MNXR59470_i), EC 1.2.4.1
   H(+) + [Dihydrolipoyllysine-residue acetyltransferase] S-acetyldihydrolipoyllysine + Thiamine diphosphate <=> 2-Hydroxyethyl-ThPP + Enzyme N6-(lipoyl)lysine  (intracellular)
   Genes: MPUT9231_1620 or MPUT9231_1630 or MPUT9231_1570 or MPUT9231_1650

9. pyruvate:thiamin diphosphate acetaldehydetransferase (decarboxylating) (MNXR59103_i), EC 1.2.4.1, 2.2.1.6, 4.1.1.1
   H(+) + H(+) + pyruvate + Thiamine diphosphate <=> CO(2) + 2-Hydroxyethyl-ThPP  (intracellular)
   Genes: MPUT9231_1620 or MPUT9231_1630 or MPUT9231_1570 or MPUT9231_1650

10. pyruvate:ferredoxin 2-oxidoreductase (CoA-acetylating) (MNXR56605_i), EC 1.2.7.-, 1.2.7.1
   H(+) + CO(2) + reduced ferredoxin + acetyl-CoA(4-) <=> CoA + oxidized ferredoxin + pyruvate  (intracellular)
   Genes: MPUT9231_1570 or MPUT9231_1620 or MPUT9231_1630 or MPUT9231_1650

11. ATP:pyruvate 2-O-phosphotransferase (MNXR4545_i), EC 2.7.1.40
   pyruvate + ATP <=> H(+) + ADP + phosphoenolpyruvate  (intracellular)
   Genes: MPUT9231_1540

12. 2-phospho-D-glycerate hydro-lyase (phosphoenolpyruvate-forming) (MNXR1898_i), EC 4.2.1.11
   H2O + phosphoenolpyruvate <=> 2-phospho-D-glycerate  (intracellular)
   Genes: MPUT9231_1460

13. 2-Phospho-D-glycerate 2,3-phosphomutase (MNXR4195_i), EC 5.4.2.1, 5.4.2.4
   3-phospho-D-glycerate <=> 2-phospho-D-glycerate  (intracellular)
   Genes: MPUT9231_1250

14. ATP:D-fructose-6-phosphate 1-phosphotransferase (MNXR39694_i), EC 2.7.1.11
   H(+) + D-fructofuranose 1,6-bisphosphate(4-) + ADP <=> ATP + beta-D-fructofuranose 6-phosphate(2-)  (intracellular)
   Genes: MPUT9231_1530

15. alpha-D-Glucose 6-phosphate ketol-isomerase (MNXR35757_i), EC 5.3.1.9
   beta-D-fructofuranose 6-phosphate(2-) <=> alpha-D-glucose 6-phosphate(2-)  (intracellular)
   Genes: MPUT9231_4750

16. Protein-N(pai)-phosphohistidine:sugar N(pai)-phosphotransferase (MNXR15133_i), EC 2.7.1.69
   2 H(+) + alpha-D-glucose 6-phosphate(2-) + Protein histidine <=> D-glucopyranose + Protein N(pi)-phospho-L-histidine  (intracellular)
   Genes: MPUT9231_0640 or MPUT9231_1740 or MPUT9231_6250 or MPUT9231_6460

17. Protein-N(pai)-phosphohistidine:sugar N(pai)-phosphotransferase (MNXR15929_i), EC 2.7.1.69
   2 H(+) + arbutin 6-phosphate + Protein histidine <=> hydroquinone O-beta-D-glucopyranoside + Protein N(pi)-phospho-L-histidine  (intracellular)
   Genes: MPUT9231_1740 or MPUT9231_6250

18. Protein-N(pai)-phosphohistidine:sugar N(pai)-phosphotransferase (MNXR59641_i), EC 2.7.1.69
   2 H(+) + salicin-6-phosphate + Protein histidine <=> salicin + Protein N(pi)-phospho-L-histidine  (intracellular)
   Genes: MPUT9231_1740 or MPUT9231_6250

19. alpha-D-Glucose 1-phosphate 1,6-phosphomutase (MNXR34277_i), EC 5.4.2.10, 5.4.2.2, 5.4.2.5, 5.4.2.6, 5.4.2.8
   alpha-D-glucose 6-phosphate(2-) <=> alpha-D-glucose 1-phosphate(2-)  (intracellular)
   Genes: MPUT9231_6200

20. alpha-D-Glucose 6-phosphate ketol-isomerase (MNXR6501_i), EC 5.1.3.15, 5.3.1.9
   alpha-D-glucose 6-phosphate(2-) <=> beta-D-glucose 6-phosphate(2-)  (intracellular)
   Genes: MPUT9231_4750

21. D-glucose-6-phosphate aldose-ketose-isomerase (MNXR31472_i), EC 5.3.1.9
   beta-D-fructofuranose 6-phosphate(2-) <=> beta-D-glucose 6-phosphate(2-)  (intracellular)
   Genes: MPUT9231_4750

22. D-Fructose-1,6-bisphosphate 1-phosphohydrolase (MNXR39683_i), EC 3.1.3.11
   H2O + D-fructofuranose 1,6-bisphosphate(4-) <=> beta-D-fructofuranose 6-phosphate(2-) + phosphate  (intracellular)
   Genes: MPUT9231_1530

23. ADP:D-fructose-6-phosphate 1-phosphotransferase (MNXR39702_i), EC 2.7.1.146
   H(+) + AMP + D-fructofuranose 1,6-bisphosphate(4-) <=> ADP + beta-D-fructofuranose 6-phosphate(2-)  (intracellular)
   Genes: MPUT9231_1530

24. ATP:3-phospho-D-glycerate 1-phosphotransferase (MNXR4189_i), EC 2.7.2.3
   3-phosphonato-D-glyceroyl phosphate(4-) + ADP <=> 3-phospho-D-glycerate + ATP  (intracellular)
   Genes: MPUT9231_5420

Genes: MPUT9231_0410, MPUT9231_1620, MPUT9231_1630, MPUT9231_1570, MPUT9231_1650, MPUT9231_7060, MPUT9231_1540, MPUT9231_1460, MPUT9231_1250, MPUT9231_5430, MPUT9231_1230, MPUT9231_1530, MPUT9231_0640, MPUT9231_1740, MPUT9231_6250, MPUT9231_6460, MPUT9231_4750, MPUT9231_6200, MPUT9231_5420